A KEGG organism pathway
Organism: Corynebacterium pseudotuberculosis CIP 52.97 (Prokaryotes > Bacteria > Actinomycetota > Corynebacterium)
Derived from the reference map by orthology, which does not show that the pathway is active here.

Reactions:
  L-Asparagine => L-Aspartate. L-Asparagine + H2O <=> L-Aspartate + Ammonia (R00485, EC 3.5.1.1). Catalysed by L-asparaginase: CPCIP5297_01930, CPCIP5297_07150.
  Glycine <=> L-Serine. 5,10-Methylenetetrahydrofolate + Glycine + H2O <=> Tetrahydrofolate + L-Serine (R00945, EC 2.1.2.1). Catalysed by glycine hydroxymethyltransferase: CPCIP5297_03815.

This pathway is Cyanoamino acid metabolism - Corynebacterium pseudotuberculosis CIP 52.97.
KEGG pathway coi00460
Class: Metabolism > Metabolism of other amino acids
